Pathway: Tryptophan metabolism - Acinetobacter baumannii AC29
KEGG pathway abw00380
Organism: Acinetobacter baumannii AC29 (Prokaryotes > Bacteria > other Gammaproteobacteria > Acinetobacter)
The steps and any description are KEGG's general ones. This genome's genes are matched to them by orthology.
Class: Metabolism > Amino acid metabolism

## Reactions
  L-Formylkynurenine => L-Kynurenine. L-Formylkynurenine + H2O <=> Formate + L-Kynurenine (R01959, EC 3.5.1.9). Catalysed by arylformamidase: BL01_04240.
  3-Hydroxy-L-kynurenine => 3-Hydroxyanthranilate. 3-Hydroxy-L-kynurenine + H2O <=> 3-Hydroxyanthranilate + L-Alanine (R02668, EC 3.7.1.3). Catalysed by kynureninase: BL01_04250.
  3-Hydroxyanthranilate => Cinnavalininate. 2 3-Hydroxyanthranilate + 4 Oxygen <=> Cinnavalininate + 2 Superoxide + 2 Hydrogen peroxide + 2 H+ (R02670, EC 1.11.1.21, 1.11.1.6). Catalysed by catalase: BL01_16155, BL01_01930, katE (BL01_02270); catalase-peroxidase: BL01_13145.
  Indole-3-acetaldehyde => Indole-3-acetate. Indole-3-acetaldehyde + NAD+ + H2O <=> Indole-3-acetate + NADH + H+ (R02678, EC 1.2.1.3). Catalysed by aldehyde dehydrogenase (NAD+): BL01_04855.
  (Indol-3-yl)acetamide => Indole-3-acetate. (Indol-3-yl)acetamide + H2O <=> Indole-3-acetate + Ammonia (R03096, EC 3.5.1.4, 3.5.1.-). Catalysed by amidase: BL01_00720; indoleacetamide hydrolase: BL01_15915.
  L-Formylkynurenine => Formylanthranilate. L-Formylkynurenine + H2O <=> Formylanthranilate + L-Alanine (R03936, EC 3.7.1.3). Catalysed by kynureninase: BL01_04250.
  Formylanthranilate => Anthranilate. Formylanthranilate + H2O <=> Formate + Anthranilate (R00988, EC 3.5.1.9). Catalysed by arylformamidase: BL01_04240.
  L-Kynurenine => Anthranilate. L-Kynurenine + H2O <=> Anthranilate + L-Alanine (R00987, EC 3.7.1.3). Catalysed by kynureninase: BL01_04250.
  2-Oxoadipate => Glutaryl-CoA. 2-Oxoadipate + CoA + NAD+ <=> Glutaryl-CoA + CO2 + NADH + H+ (R01933, EC 1.2.1.-). Catalysed by dihydrolipoyl dehydrogenase: BL01_10975, BL01_05080, BL01_08200; 2-oxoglutarate dehydrogenase E2 component (dihydrolipoamide succinyltransferase): BL01_05085.
  Glutaryl-CoA => Crotonoyl-CoA. Glutaryl-CoA + Electron-transferring flavoprotein <=> Crotonoyl-CoA + Reduced electron-transferring flavoprotein + CO2 (R02488, EC 1.3.8.6). Catalysed by glutaryl-CoA dehydrogenase: BL01_11115.
  Crotonoyl-CoA => (S)-3-Hydroxybutanoyl-CoA. (S)-3-Hydroxybutanoyl-CoA <=> Crotonoyl-CoA + H2O (R03026, EC 4.2.1.17). Catalysed by enoyl-CoA hydratase: BL01_18025, BL01_01185, BL01_02115; 3-hydroxyacyl-CoA dehydrogenase / enoyl-CoA hydratase / 3-hydroxybutyryl-CoA epimerase: BL01_10580; 3-hydroxyacyl-CoA dehydrogenase / enoyl-CoA hydratase / 3-hydroxybutyryl-CoA epimerase / enoyl-CoA isomerase: fadB (BL01_03285).
  (S)-3-Hydroxybutanoyl-CoA => Acetoacetyl-CoA. (S)-3-Hydroxybutanoyl-CoA + NAD+ <=> Acetoacetyl-CoA + NADH + H+ (R01975, EC 1.1.1.35). Catalysed by 3-hydroxyacyl-CoA dehydrogenase / enoyl-CoA hydratase / 3-hydroxybutyryl-CoA epimerase: BL01_10580; 3-hydroxyacyl-CoA dehydrogenase / enoyl-CoA hydratase / 3-hydroxybutyryl-CoA epimerase / enoyl-CoA isomerase: fadB.
  Acetoacetyl-CoA => Acetyl-CoA. 2 Acetyl-CoA <=> CoA + Acetoacetyl-CoA (R00238, EC 2.3.1.9). Catalysed by acetyl-CoA C-acetyltransferase: BL01_14360, BL01_08055, BL01_10530, BL01_10575.
  5-Hydroxy-N-formylkynurenine => 5-Hydroxykynurenine. 5-Hydroxy-N-formylkynurenine + H2O <=> 5-Hydroxykynurenine + Formate (R04911, EC 3.5.1.9). Catalysed by arylformamidase: BL01_04240.
  5-Hydroxyindoleacetaldehyde => 5-Hydroxyindoleacetate. 5-Hydroxyindoleacetaldehyde + NAD+ + H2O <=> 5-Hydroxyindoleacetate + H+ + NADH (R04903, EC 1.2.1.3). Catalysed by aldehyde dehydrogenase (NAD+): BL01_04855.
